One subsystem of AGORA2 Escherichia coli STEC EH250, a genome-scale metabolic model of Escherichia coli STEC EH250, version 2.01: 191 reactions and 31 genes (part 2 of 2).

- CDP-1,2-dianteisoheptadecanoylglycerol (14-methyl-hexadecanoyl, anteiso-C17) + Glycerol 3-phosphate -> CMP + H+ + Phosphatidylglycerophosphate (14-methyl-hexadecanoyl, anteiso-C17) in the cytosol. anteisoheptadecanoyl-CDPdiacylglycerolsn-glycerol-3-phosphate 3-phosphatidyltransferase (EC 2.7.8.5), encoded by ECSTECEH250_RS15410 or ECSTECEH250_RS12795. MetaNetX MNXR28717.
- H2O + Phosphatidylglycerophosphate (14-methyl-hexadecanoyl, anteiso-C17) -> Phosphatidylglycerol (14-methyl-hexadecanoyl, anteiso-C17) + phosphate in the cytosol. anteisoheptadecanoyl-Phosphatidylglycerophosphate phosphohydrolase (EC 3.1.3.27), encoded by ECSTECEH250_RS21125 or ECSTECEH250_RS15900. MetaNetX MNXR28723.
- CDP-1,2-dianteisoheptadecanoylglycerol (14-methyl-hexadecanoyl, anteiso-C17) + L-serine -> CMP + H+ + Phosphatidylserine (14-methyl-hexadecanoyl, anteiso-C17) in the cytosol. anteisoheptadecanoyl-CDPdiacylglycerol-serine O-phosphatidyltransferase (EC 2.7.8.8), encoded by ECSTECEH250_RS09530. MetaNetX MNXR28684.
- H+ + Phosphatidylserine (14-methyl-hexadecanoyl, anteiso-C17) -> CO2 + Phosphatidylethanolamine (14-methyl-hexadecanoyl, anteiso-C17) in the cytosol. anteisoheptadecanoyl-phosphatidylserine decarboxylase (EC 4.1.1.65), encoded by ECSTECEH250_RS00795. MetaNetX MNXR28690.
- Glycerol 3-phosphate + H+ + fa1coa,Iso-C14:0 CoA Isotetradecanoyl-CoA -> 1-isotetradecanoyl-sn-glycerol 3-phosphate (12-methyl-tridecanoyl, iso-C14) + CoA in the cytosol. isotetradecanoyl-glycerol-3-phosphate O-acyltransferase (EC 2.3.1.15), encoded by ECSTECEH250_RS02120 or (ECSTECEH250_RS06870 and ECSTECEH250_RS17235). MetaNetX MNXR28664.
- 1-isotetradecanoyl-sn-glycerol 3-phosphate (12-methyl-tridecanoyl, iso-C14) + fa1coa,Iso-C14:0 CoA Isotetradecanoyl-CoA -> CoA + H+ + 1,2-diisotetradecanoyl-sn-glycerol 3-phosphate (12-methyl-tridecanoyl, iso-C14) in the cytosol. isotetradecanoyl-1-acylglycerol-3-phosphate O-acyltransferase (EC 2.3.1.51), encoded by ECSTECEH250_RS07055. MetaNetX MNXR28673.
- CTP + H+ + 1,2-diisotetradecanoyl-sn-glycerol 3-phosphate (12-methyl-tridecanoyl, iso-C14) -> CDP-1,2-diisotetradecanoylglycerol (12-methyl-tridecanoyl, iso-C14) + Diphosphate in the cytosol. isotetradecanoyl-phosphatidate cytidylyltransferase (EC 2.7.7.41), encoded by ECSTECEH250_RS15405 or ECSTECEH250_RS22325. MetaNetX MNXR80503.
- CDP-1,2-diisotetradecanoylglycerol (12-methyl-tridecanoyl, iso-C14) + Glycerol 3-phosphate -> CMP + H+ + Phosphatidylglycerophosphate (12-methyltridecanoyl, iso-C14) in the cytosol. isotetradecanoyl-CDPdiacylglycerolsn-glycerol-3-phosphate 3-phosphatidyltransferase (EC 2.7.8.5), encoded by ECSTECEH250_RS12795 or ECSTECEH250_RS15410. MetaNetX MNXR28718.
- H2O + Phosphatidylglycerophosphate (12-methyltridecanoyl, iso-C14) -> Phosphatidylglycerol (12-methyltridecanoyl, iso-C14) + phosphate in the cytosol. isotetradecanoyl-Phosphatidylglycerophosphate phosphohydrolase (EC 3.1.3.27), encoded by ECSTECEH250_RS21125 or ECSTECEH250_RS15900. MetaNetX MNXR28724.
- CDP-1,2-diisotetradecanoylglycerol (12-methyl-tridecanoyl, iso-C14) + L-serine -> CMP + H+ + Phosphatidylserine (12-methyl-tridecanoyl, iso-C14) in the cytosol. isotetradecanoyl-CDPdiacylglycerol-serine O-phosphatidyltransferase (EC 2.7.8.8), encoded by ECSTECEH250_RS09530. MetaNetX MNXR28685.
- H+ + Phosphatidylserine (12-methyl-tridecanoyl, iso-C14) -> CO2 + Phosphatidylethanolamine (12-methyl-tridecanoyl, iso-C14) in the cytosol. isotetradecanoyl-phosphatidylserine decarboxylase (EC 4.1.1.65), encoded by ECSTECEH250_RS00795. MetaNetX MNXR28691.
- Glycerol 3-phosphate + H+ + fa3coa,Iso-C15:0 CoA Isopentadecanoyl-CoA -> 1-isopentadecanoyl-sn-glycerol 3-phosphate (13-methyl-tetradecanoyl, iso-C15) + CoA in the cytosol. isopentadecanoyl-glycerol-3-phosphate O-acyltransferase (EC 2.3.1.15), encoded by ECSTECEH250_RS02120 or (ECSTECEH250_RS17235 and ECSTECEH250_RS06870). MetaNetX MNXR28665.
- 1-isopentadecanoyl-sn-glycerol 3-phosphate (13-methyl-tetradecanoyl, iso-C15) + fa3coa,Iso-C15:0 CoA Isopentadecanoyl-CoA -> CoA + H+ + 1,2-diisopentadecanoyl-sn-glycerol 3-phosphate (13-methyl-tetradecanoyl, iso-C15) in the cytosol. isopentadecanoyl-1-acylglycerol-3-phosphate O-acyltransferase (EC 2.3.1.51), encoded by ECSTECEH250_RS07055. MetaNetX MNXR28674.
- CTP + H+ + 1,2-diisopentadecanoyl-sn-glycerol 3-phosphate (13-methyl-tetradecanoyl, iso-C15) -> CDP-1,2-diisopentadecanoylglycerol (13-methyl-tetradecanoyl, iso-C15) + Diphosphate in the cytosol. isopentadecanoyl-phosphatidate cytidylyltransferase (EC 2.7.7.41), encoded by ECSTECEH250_RS22325 or ECSTECEH250_RS15405. MetaNetX MNXR80504.
- CDP-1,2-diisopentadecanoylglycerol (13-methyl-tetradecanoyl, iso-C15) + Glycerol 3-phosphate -> CMP + H+ + Phosphatidylglycerophosphate (13-methyltetradecanoyl, iso-C15) in the cytosol. isopentadecanoyl-CDPdiacylglycerolsn-glycerol-3-phosphate 3-phosphatidyltransferase (EC 2.7.8.5), encoded by ECSTECEH250_RS12795 or ECSTECEH250_RS15410. MetaNetX MNXR28719.
- H2O + Phosphatidylglycerophosphate (13-methyltetradecanoyl, iso-C15) -> Phosphatidylglycerol (13-methyltetradecanoyl, iso-C15) + phosphate in the cytosol. isopentadecanoyl-Phosphatidylglycerophosphate phosphohydrolase (EC 3.1.3.27), encoded by ECSTECEH250_RS21125 or ECSTECEH250_RS15900. MetaNetX MNXR28725.
- CDP-1,2-diisopentadecanoylglycerol (13-methyl-tetradecanoyl, iso-C15) + L-serine -> CMP + H+ + Phosphatidylserine (13-methyl-tetradecanoyl, iso-C15) in the cytosol. isopentadecanoyl-CDPdiacylglycerol-serine O-phosphatidyltransferase (EC 2.7.8.8), encoded by ECSTECEH250_RS09530. MetaNetX MNXR28686.
- H+ + Phosphatidylserine (13-methyl-tetradecanoyl, iso-C15) -> CO2 + Phosphatidylethanolamine (13-methyl-tetradecanoyl, iso-C15) in the cytosol. isopentadecanoyl-phosphatidylserine decarboxylase (EC 4.1.1.65), encoded by ECSTECEH250_RS00795. MetaNetX MNXR28692.
- Glycerol 3-phosphate + H+ + fa6coa,Iso-C16:0 CoA Isohexadecanoyl-CoA -> 1-isohexadecanoyl-sn-glycerol 3-phosphate (14-methyl-pentadecanoyl, iso-C16) + CoA in the cytosol. isohexadecanoyl-glycerol-3-phosphate O-acyltransferase (EC 2.3.1.15), encoded by ECSTECEH250_RS02120 or (ECSTECEH250_RS17235 and ECSTECEH250_RS06870). MetaNetX MNXR28667.
- 1-isohexadecanoyl-sn-glycerol 3-phosphate (14-methyl-pentadecanoyl, iso-C16) + fa6coa,Iso-C16:0 CoA Isohexadecanoyl-CoA -> CoA + H+ + 1,2-diisohexadecanoyl-sn-glycerol 3-phosphate (14-methyl-pentadecanoyl, iso-C16) in the cytosol. isohexadecanoyl-1-acylglycerol-3-phosphate O-acyltransferase (EC 2.3.1.51), encoded by ECSTECEH250_RS07055. MetaNetX MNXR28676.
- CTP + H+ + 1,2-diisohexadecanoyl-sn-glycerol 3-phosphate (14-methyl-pentadecanoyl, iso-C16) -> CDP-1,2-diisohexadecanoylglycerol (14-methyl-pentadecanoyl, iso-C16) + Diphosphate in the cytosol. isohexadecanoyl-phosphatidate cytidylyltransferase (EC 2.7.7.41), encoded by ECSTECEH250_RS22325 or ECSTECEH250_RS15405. MetaNetX MNXR80506.
- CDP-1,2-diisohexadecanoylglycerol (14-methyl-pentadecanoyl, iso-C16) + Glycerol 3-phosphate -> CMP + H+ + Phosphatidylglycerophosphate (14-methylpentadecanoyl, iso-C16) in the cytosol. isohexadecanoyl-CDPdiacylglycerolsn-glycerol-3-phosphate 3-phosphatidyltransferase (EC 2.7.8.5), encoded by ECSTECEH250_RS15410 or ECSTECEH250_RS12795. MetaNetX MNXR28721.
- H2O + Phosphatidylglycerophosphate (14-methylpentadecanoyl, iso-C16) -> Phosphatidylglycerol (14-methylpentadecanoyl, iso-C16) + phosphate in the cytosol. isohexadecanoyl-Phosphatidylglycerophosphate phosphohydrolase (EC 3.1.3.27), encoded by ECSTECEH250_RS21125 or ECSTECEH250_RS15900. MetaNetX MNXR28727.
- CDP-1,2-diisohexadecanoylglycerol (14-methyl-pentadecanoyl, iso-C16) + L-serine -> CMP + H+ + Phosphatidylserine (14-methyl-pentadecanoyl, iso-C16) in the cytosol. isohexadecanoyl-CDPdiacylglycerol-serine O-phosphatidyltransferase (EC 2.7.8.8), encoded by ECSTECEH250_RS09530. MetaNetX MNXR28688.
- H+ + Phosphatidylserine (14-methyl-pentadecanoyl, iso-C16) -> CO2 + Phosphatidylethanolamine (14-methyl-pentadecanoyl, iso-C16) in the cytosol. isohexadecanoyl-phosphatidylserine decarboxylase (EC 4.1.1.65), encoded by ECSTECEH250_RS00795. MetaNetX MNXR28694.
- Glycerol 3-phosphate + fa11coa, Iso-C17:0 CoA Isoheptadecanoyl-CoA -> 1-isoheptadecanoyl-sn-glycerol 3-phosphate (15-methyl-hexadecanoyl, iso-C17) + CoA in the cytosol. isoheptadecanoyl-glycerol-3-phosphate O-acyltransferase (EC 2.3.1.15), encoded by ECSTECEH250_RS02120 or (ECSTECEH250_RS06870 and ECSTECEH250_RS17235). MetaNetX MNXR28662.
- 1-isoheptadecanoyl-sn-glycerol 3-phosphate (15-methyl-hexadecanoyl, iso-C17) + fa11coa, Iso-C17:0 CoA Isoheptadecanoyl-CoA -> CoA + 1,2-diisoheptadecanoyl-sn-glycerol 3-phosphate (15-methyl-hexadecanoyl, iso-C17) in the cytosol. isoheptadecanoyl-1-acylglycerol-3-phosphate O-acyltransferase (EC 2.3.1.51), encoded by ECSTECEH250_RS07055. MetaNetX MNXR28672.
- CTP + H+ + 1,2-diisoheptadecanoyl-sn-glycerol 3-phosphate (15-methyl-hexadecanoyl, iso-C17) -> CDP-1,2-diisoheptadecanoylglycerol (15-methyl-hexadecanoyl, iso-C17) + Diphosphate in the cytosol. isoheptadecanoyl-phosphatidate cytidylyltransferase (EC 2.7.7.41), encoded by ECSTECEH250_RS22325 or ECSTECEH250_RS15405. MetaNetX MNXR80501.
- CDP-1,2-diisoheptadecanoylglycerol (15-methyl-hexadecanoyl, iso-C17) + Glycerol 3-phosphate -> CMP + H+ + Phosphatidylglycerophosphate (15-methyl-hexadecanoyl, iso-C17) in the cytosol. isoheptadecanoyl-CDPdiacylglycerolsn-glycerol-3-phosphate 3-phosphatidyltransferase (EC 2.7.8.5), encoded by ECSTECEH250_RS15410 or ECSTECEH250_RS12795. MetaNetX MNXR28716.
- H2O + Phosphatidylglycerophosphate (15-methyl-hexadecanoyl, iso-C17) -> Phosphatidylglycerol (15-methyl-hexadecanoyl, iso-C17) + phosphate in the cytosol. isoheptadecanoyl-Phosphatidylglycerophosphate phosphohydrolase (EC 3.1.3.27), encoded by ECSTECEH250_RS21125 or ECSTECEH250_RS15900. MetaNetX MNXR28722.
- CDP-1,2-diisoheptadecanoylglycerol (15-methyl-hexadecanoyl, iso-C17) + L-serine -> CMP + H+ + Phosphatidylserine (15-methyl-hexadecanoyl, iso-C17) in the cytosol. isoheptadecanoyl-CDPdiacylglycerol-serine O-phosphatidyltransferase (EC 2.7.8.8), encoded by ECSTECEH250_RS09530. MetaNetX MNXR28683.
- H+ + Phosphatidylserine (15-methyl-hexadecanoyl, iso-C17) -> CO2 + Phosphatidylethanolamine (15-methyl-hexadecanoyl, iso-C17) in the cytosol. isoheptadecanoyl-phosphatidylserine decarboxylase (EC 4.1.1.65), encoded by ECSTECEH250_RS00795. MetaNetX MNXR28689.
- CTP + Glycerol 3-phosphate + H+ -> CDPglycerol + Diphosphate in the cytosol. glycerol-3-phosphate cytidylyltransferase (EC 2.7.7.39), encoded by ECSTECEH250_RS21955. MetaNetX MNXR99874.
- Glycerol 3-phosphate + NAD+ <-> Dihydroxyacetone phosphate + H+ + NADH in the cytosol. Glycerol-3-Phosphate Dehydrogenase (NAD) (EC 1.1.1.94), encoded by ECSTECEH250_RS04405. MetaNetX MNXR2438.
- Dihydroxyacetone phosphate + H2O -> glycerone + phosphate in the cytosol. Alkaline Phosphatase (EC 3.1.3.1), encoded by ECSTECEH250_RS01375 or ECSTECEH250_RS21290 or ECSTECEH250_RS0126360. MetaNetX MNXR662.
- Glycerol 3-phosphate + NADP+ -> Dihydroxyacetone phosphate + H+ + NADPH in the cytosol. glycerol-3-phosphate dehydrogenase (NADP) (EC 1.1.1.94), encoded by ECSTECEH250_RS04405. Rhea 11099; KEGG R00844; MetaNetX MNXR99877.
- Glycerol 3-phosphate + Ubiquinone-8 -> Dihydroxyacetone phosphate + Ubiquinol-8 in the cytosol. glycerol-3-phosphate dehydrogenase (ubiquinone-8) (EC 1.1.99.5), encoded by ECSTECEH250_RS05170 or (ECSTECEH250_RS11130 and ECSTECEH250_RS11135). MetaNetX MNXR69074.
- Glycerol 3-phosphate + Menaquinone 8 -> Dihydroxyacetone phosphate + Menaquinol 8 in the cytosol. glycerol-3-phosphate dehydrogenase (menaquinone-8) (EC 1.1.99.5), encoded by ECSTECEH250_RS05170 or (ECSTECEH250_RS11135 and ECSTECEH250_RS11130). MetaNetX MNXR26706.
- 2-Demethylmenaquinone 8 + Glycerol 3-phosphate -> 2-Demethylmenaquinol 8 + Dihydroxyacetone phosphate in the cytosol. glycerol-3-phosphate dehydrogenase (demethylmenaquinone-8) (EC 1.1.99.5), encoded by ECSTECEH250_RS05170 or (ECSTECEH250_RS11130 and ECSTECEH250_RS11135). MetaNetX MNXR69075.
- FAD + Glycerol 3-phosphate -> Dihydroxyacetone phosphate + FADH2 in the cytosol. glycerol 3 phosphate dehydrogenase FAD irreversible, encoded by ECSTECEH250_RS11130 or ECSTECEH250_RS05170 or ECSTECEH250_RS11135.
- CDP-1,2-ditetradecanoylglycerol + L-serine -> CMP + H+ + phosphatidylserine (ditetradecanoyl, n-C14:0) in the cytosol. Phosphatidylserine syntase (n-C14:0) (EC 2.7.8.8), encoded by ECSTECEH250_RS09530. MetaNetX MNXR69813.
- H+ + phosphatidylserine (ditetradecanoyl, n-C14:0) -> CO2 + phosphatidylethanolamine (ditetradecanoyl, n-C14:0) in the cytosol. Phosphatidylserine decarboxylase (n-C14:0) (EC 4.1.1.65), encoded by ECSTECEH250_RS00795. MetaNetX MNXR69802.
- ATP + CoA + Pimelate -> AMP + Pimeloyl-CoA + Diphosphate in the cytosol. 6-carboxyhexanoate-CoA ligase (EC 6.2.1.14), no gene assigned. MetaNetX MNXR1141.
- 1,2-Diacyl-sn-glycerol (didodecanoyl, n-C12:0) + ATP -> ADP + H+ + 1,2-didodecanoyl-sn-glycerol 3-phosphate in the cytosol. diacylglycerol kinase (n-C12:0) (EC 2.7.1.107), encoded by ECSTECEH250_RS02115. MetaNetX MNXR94179.
- 1,2-Diacyl-sn-glycerol (ditetradecanoyl, n-C14:0) + ATP -> ADP + H+ + 1,2-ditetradecanoyl-sn-glycerol 3-phosphate in the cytosol. diacylglycerol kinase (n-C14:0) (EC 2.7.1.107), encoded by ECSTECEH250_RS02115. MetaNetX MNXR94180.
- 1,2-Diacyl-sn-glycerol (ditetradec-7-enoyl, n-C14:1) + ATP -> ADP + H+ + 1,2-ditetradec-7-enoyl-sn-glycerol 3-phosphate in the cytosol. diacylglycerol kinase (n-C14:1) (EC 2.7.1.107), encoded by ECSTECEH250_RS02115. MetaNetX MNXR94181.
- 1,2-Diacyl-sn-glycerol (dihexadecanoyl, n-C16:0) + ATP -> ADP + H+ + 1,2-dihexadecanoyl-sn-glycerol 3-phosphate in the cytosol. diacylglycerol kinase (n-C16:0) (EC 2.7.1.107), encoded by ECSTECEH250_RS02115. MetaNetX MNXR82117.
- 1,2-Diacyl-sn-glycerol (dihexadec-9-enoyl, n-C16:1) + ATP -> ADP + H+ + 1,2-dihexadec-9-enoyl-sn-glycerol 3-phosphate in the cytosol. diacylglycerol kinase (n-C16:1) (EC 2.7.1.107), encoded by ECSTECEH250_RS02115. MetaNetX MNXR94182.
- 1,2-Diacyl-sn-glycerol (dioctadecanoyl, n-C18:0) + ATP -> ADP + H+ + 1,2-dioctadecanoyl-sn-glycerol 3-phosphate in the cytosol. diacylglycerol kinase (n-C18:0) (EC 2.7.1.107), encoded by ECSTECEH250_RS02115. MetaNetX MNXR94183.
- 1,2-Diacyl-sn-glycerol (dioctadec-11-enoyl, n-C18:1) + ATP -> ADP + H+ + 1,2-dioctadec-11-enoyl-sn-glycerol 3-phosphate in the cytosol. diacylglycerol kinase (n-C18:1) (EC 2.7.1.107), encoded by ECSTECEH250_RS02115. MetaNetX MNXR94184.
- sn-Glycero-3-phosphocholine + H2O -> Choline + Glycerol 3-phosphate + H+ in the cytosol. Glycerophosphodiester Phosphodiesterase (Glycerophosphocholine) (EC 3.1.4.2, 3.1.4.46), encoded by ECSTECEH250_RS05080 or ECSTECEH250_RS11145. Rhea 16064; KEGG R01030; MetaNetX MNXR100410.
- 1,2-Dianteisoheptadecanoyl-sn-glycerol + ATP -> ADP + H+ + 1,2-dianteisoheptadecanoyl-sn-glycerol 3-phosphate (14-methyl-hexadecanoyl, anteiso-C17) in the cytosol. anteisoheptadecanoyl-Diacylglycerol kinase (EC 2.7.1.107), encoded by ECSTECEH250_RS02115. MetaNetX MNXR28711.
- 1,2-Dianteisopentadecanoyl-sn-glycerol + ATP -> ADP + H+ + 1,2-dianteisopentadecanoyl-sn-glycerol 3-phosphate (12-methyl-tetradecanoyl, anteiso-C15) in the cytosol. anteisopentadecanoyl-Diacylglycerol kinase (EC 2.7.1.107), encoded by ECSTECEH250_RS02115. MetaNetX MNXR28714.
- 1,2-Diisoheptadecanoyl-sn-glycerol + ATP -> ADP + H+ + 1,2-diisoheptadecanoyl-sn-glycerol 3-phosphate (15-methyl-hexadecanoyl, iso-C17) in the cytosol. isoheptadecanoyl-Diacylglycerol kinase (EC 2.7.1.107), encoded by ECSTECEH250_RS02115. MetaNetX MNXR28710.
- 1,2-Diisohexadecanoyl-sn-glycerol + ATP -> ADP + H+ + 1,2-diisohexadecanoyl-sn-glycerol 3-phosphate (14-methyl-pentadecanoyl, iso-C16) in the cytosol. isohexadecanoyl-Diacylglycerol kinase (EC 2.7.1.107), encoded by ECSTECEH250_RS02115. MetaNetX MNXR28715.
- 1,2-Diisopentadecanoyl-sn-glycerol + ATP -> ADP + H+ + 1,2-diisopentadecanoyl-sn-glycerol 3-phosphate (13-methyl-tetradecanoyl, iso-C15) in the cytosol. isopentadecanoyl-Diacylglycerol kinase (EC 2.7.1.107), encoded by ECSTECEH250_RS02115. MetaNetX MNXR28713.
- 1,2-Diisotetradecanoyl-sn-glycerol + ATP -> ADP + H+ + 1,2-diisotetradecanoyl-sn-glycerol 3-phosphate (12-methyl-tridecanoyl, iso-C14) in the cytosol. isotetradecanoyl-Diacylglycerol kinase (EC 2.7.1.107), encoded by ECSTECEH250_RS02115. MetaNetX MNXR28712.
- 1-Acyl-sn-glycero-3-phosphoethanolamine (n-C12:0) + H2O -> laurate + sn-Glycero-3-phosphoethanolamine + H+ in the cytosol. Lysophospholipase L1 (2-acylglycerophosphoethanolamine, n-C12:0) (EC 3.1.1.5), encoded by ECSTECEH250_RS03150. MetaNetX MNXR94194.
- sn-Glycero-3-phosphoethanolamine + H2O -> Ethanolamine + Glycerol 3-phosphate + H+ in the cytosol. Glycerophosphodiester phosphodiesterase (Glycerophosphoethanolamine) (EC 3.1.4.46), encoded by ECSTECEH250_RS05080 or ECSTECEH250_RS11145. MetaNetX MNXR2803.
- 1-Acyl-sn-glycero-3-phosphoethanolamine (n-C14:0) + H2O -> sn-Glycero-3-phosphoethanolamine + H+ + tetradecanoate (n-C14:0) in the cytosol. Lysophospholipase L1 (2-acylglycerophosphoethanolamine, n-C14:0) (EC 3.1.1.5), encoded by ECSTECEH250_RS03150. MetaNetX MNXR3277.
- 1-Acyl-sn-glycero-3-phosphoethanolamine (n-C14:1) + H2O -> sn-Glycero-3-phosphoethanolamine + H+ + tetradecenoate (n-C14:1) in the cytosol. Lysophospholipase L1 (2-acylglycerophosphoethanolamine, n-C14:1) (EC 3.1.1.5), encoded by ECSTECEH250_RS03150. MetaNetX MNXR94195.
- 1-Acyl-sn-glycero-3-phosphoethanolamine (n-C16:0) + H2O -> sn-Glycero-3-phosphoethanolamine + H+ + Hexadecanoate (n-C16:0) in the cytosol. Lysophospholipase L1 (2-acylglycerophosphoethanolamine, n-C16:0) (EC 3.1.1.5), encoded by ECSTECEH250_RS03150. MetaNetX MNXR3279.
- 1-Acyl-sn-glycero-3-phosphoethanolamine (n-C16:1) + H2O -> sn-Glycero-3-phosphoethanolamine + H+ + Hexadecenoate (n-C16:1) in the cytosol. Lysophospholipase L1 (2-acylglycerophosphoethanolamine, n-C16:1) (EC 3.1.1.5), encoded by ECSTECEH250_RS03150. MetaNetX MNXR94196.
- 1-Acyl-sn-glycero-3-phosphoethanolamine (n-C18:0) + H2O -> sn-Glycero-3-phosphoethanolamine + H+ + octadecanoate (n-C18:0) in the cytosol. Lysophospholipase L1 (2-acylglycerophosphoethanolamine, n-C18:0) (EC 3.1.1.5), encoded by ECSTECEH250_RS03150. MetaNetX MNXR80382.
- 1-Acyl-sn-glycero-3-phosphoethanolamine (n-C18:1) + H2O -> sn-Glycero-3-phosphoethanolamine + H+ + octadecenoate (n-C18:1) in the cytosol. Lysophospholipase L1 (2-acylglycerophosphoethanolamine, n-C18:1) (EC 3.1.1.5), encoded by ECSTECEH250_RS03150. MetaNetX MNXR80383.
- 1-Acyl-sn-glycero-3-phosphoglycerol (n-C12:0) + H2O -> laurate + Glycerophosphoglycerol + H+ in the cytosol. Lysophospholipase L1 (2-acylglycerophosphoglycerol, n-C12:0) (EC 3.1.1.5), encoded by ECSTECEH250_RS03150. MetaNetX MNXR94197.
- Glycerophosphoglycerol + H2O -> Glycerol 3-phosphate + Glycerol + H+ in the cytosol. Glycerophosphodiester phosphodiesterase (Glycerophosphoglycerol) (EC 3.1.4.46), encoded by ECSTECEH250_RS05080 or ECSTECEH250_RS11145. MetaNetX MNXR69183.
- 1-Acyl-sn-glycero-3-phosphoglycerol (n-C14:0) + H2O -> Glycerophosphoglycerol + H+ + tetradecanoate (n-C14:0) in the cytosol. Lysophospholipase L1 (2-acylglycerophosphoglycerol, n-C14:0) (EC 3.1.1.5), encoded by ECSTECEH250_RS03150. MetaNetX MNXR94198.
- 1-Acyl-sn-glycero-3-phosphoglycerol (n-C14:1) + H2O -> Glycerophosphoglycerol + H+ + tetradecenoate (n-C14:1) in the cytosol. Lysophospholipase L1 (2-acylglycerophosphoglycerol, n-C14:1) (EC 3.1.1.5), encoded by ECSTECEH250_RS03150. MetaNetX MNXR94199.
- 1-Acyl-sn-glycero-3-phosphoglycerol (n-C16:0) + H2O -> Glycerophosphoglycerol + H+ + Hexadecanoate (n-C16:0) in the cytosol. Lysophospholipase L1 (2-acylglycerophosphoglycerol, n-C16:0) (EC 3.1.1.5), encoded by ECSTECEH250_RS03150. MetaNetX MNXR94200.
- 1-Acyl-sn-glycero-3-phosphoglycerol (n-C16:1) + H2O -> Glycerophosphoglycerol + H+ + Hexadecenoate (n-C16:1) in the cytosol. Lysophospholipase L1 (2-acylglycerophosphoglycerol, n-C16:1) (EC 3.1.1.5), encoded by ECSTECEH250_RS03150. MetaNetX MNXR94201.
- 1-Acyl-sn-glycero-3-phosphoglycerol (n-C18:0) + H2O -> Glycerophosphoglycerol + H+ + octadecanoate (n-C18:0) in the cytosol. Lysophospholipase L1 (2-acylglycerophosphoglycerol, n-C18:0) (EC 3.1.1.5), encoded by ECSTECEH250_RS03150. MetaNetX MNXR94202.
- 1-Acyl-sn-glycero-3-phosphoglycerol (n-C18:1) + H2O -> Glycerophosphoglycerol + H+ + octadecenoate (n-C18:1) in the cytosol. Lysophospholipase L1 (2-acylglycerophosphoglycerol, n-C18:1) (EC 3.1.1.5), encoded by ECSTECEH250_RS03150. MetaNetX MNXR69346.
- 2-dodecanoyl-sn-glycerol 3-phosphate + H2O -> laurate + Glycerol 3-phosphate + 2 H+ in the cytosol. Lysophospholipase L2 (2-acylglycerophosphotidate, n-C12:0) (EC 3.1.1.5), encoded by ECSTECEH250_RS03150. MetaNetX MNXR69347.
- 2-tetradecanoyl-sn-glycerol 3-phosphate + H2O -> Glycerol 3-phosphate + 2 H+ + tetradecanoate (n-C14:0) in the cytosol. Lysophospholipase L2 (2-acylglycerophosphotidate, n-C14:0) (EC 3.1.1.5), encoded by ECSTECEH250_RS03150. MetaNetX MNXR69348.
- 2-tetradec-7-enoyl-sn-glycerol 3-phosphate + H2O -> Glycerol 3-phosphate + 2 H+ + tetradecenoate (n-C14:1) in the cytosol. Lysophospholipase L2 (2-acylglycerophosphotidate, n-C14:1) (EC 3.1.1.5), encoded by ECSTECEH250_RS03150. MetaNetX MNXR69349.
- 2-hexadecanoyl-sn-glycerol 3-phosphate + H2O -> Glycerol 3-phosphate + 2 H+ + Hexadecanoate (n-C16:0) in the cytosol. Lysophospholipase L2 (2-acylglycerophosphotidate, n-C16:0) (EC 3.1.1.5), encoded by ECSTECEH250_RS03150. MetaNetX MNXR83224.
- 2-hexadec-9-enoyl-sn-glycerol 3-phosphate + H2O -> Glycerol 3-phosphate + 2 H+ + Hexadecenoate (n-C16:1) in the cytosol. Lysophospholipase L2 (2-acylglycerophosphotidate, n-C16:1) (EC 3.1.1.5), encoded by ECSTECEH250_RS03150. MetaNetX MNXR80385.
- 2-octadecanoyl-sn-glycerol 3-phosphate + H2O -> Glycerol 3-phosphate + 2 H+ + octadecanoate (n-C18:0) in the cytosol. Lysophospholipase L2 (2-acylglycerophosphotidate, n-C18:0) (EC 3.1.1.5), encoded by ECSTECEH250_RS03150. MetaNetX MNXR83225.
- 2-octadec-11-enoyl-sn-glycerol 3-phosphate + H2O -> Glycerol 3-phosphate + 2 H+ + octadecenoate (n-C18:1) in the cytosol. Lysophospholipase L2 (2-acylglycerophosphotidate, n-C18:1) (EC 3.1.1.5), encoded by ECSTECEH250_RS03150. MetaNetX MNXR69352.
- 2-Acyl-sn-glycero-3-phosphoethanolamine (n-C12:0) + H2O -> laurate + sn-Glycero-3-phosphoethanolamine + H+ in the cytosol. Lysophospholipase L2 (2-acylglycerophosphoethanolamine, n-C12:0) (EC 3.1.1.5), encoded by ECSTECEH250_RS03150. MetaNetX MNXR94217.
- 2-Acyl-sn-glycero-3-phosphoethanolamine (n-C14:0) + H2O -> sn-Glycero-3-phosphoethanolamine + H+ + tetradecanoate (n-C14:0) in the cytosol. Lysophospholipase L2 (2-acylglycerophosphoethanolamine, n-C14:0) (EC 3.1.1.5), encoded by ECSTECEH250_RS03150. MetaNetX MNXR3312.
- 2-Acyl-sn-glycero-3-phosphoethanolamine (n-C14:1) + H2O -> sn-Glycero-3-phosphoethanolamine + H+ + tetradecenoate (n-C14:1) in the cytosol. Lysophospholipase L2 (2-acylglycerophosphoethanolamine, n-C14:1) (EC 3.1.1.5), encoded by ECSTECEH250_RS03150. MetaNetX MNXR94218.
- 2-Acyl-sn-glycero-3-phosphoethanolamine (n-C16:0) + H2O -> sn-Glycero-3-phosphoethanolamine + H+ + Hexadecanoate (n-C16:0) in the cytosol. Lysophospholipase L2 (2-acylglycerophosphoethanolamine, n-C16:0) (EC 3.1.1.5), encoded by ECSTECEH250_RS03150. MetaNetX MNXR69370.
- 2-Acyl-sn-glycero-3-phosphoethanolamine (n-C16:1) + H2O -> sn-Glycero-3-phosphoethanolamine + H+ + Hexadecenoate (n-C16:1) in the cytosol. Lysophospholipase L2 (2-acylglycerophosphoethanolamine, n-C16:1) (EC 3.1.1.5), encoded by ECSTECEH250_RS03150. MetaNetX MNXR94219.
- 2-Acyl-sn-glycero-3-phosphoethanolamine (n-C18:0) + H2O -> sn-Glycero-3-phosphoethanolamine + H+ + octadecanoate (n-C18:0) in the cytosol. Lysophospholipase L2 (2-acylglycerophosphoethanolamine, n-C18:0) (EC 3.1.1.5), encoded by ECSTECEH250_RS03150. MetaNetX MNXR69371.
- 2-Acyl-sn-glycero-3-phosphoethanolamine (n-C18:1) + H2O -> sn-Glycero-3-phosphoethanolamine + H+ + octadecenoate (n-C18:1) in the cytosol. Lysophospholipase L2 (2-acylglycerophosphoethanolamine, n-C18:1) (EC 3.1.1.5), encoded by ECSTECEH250_RS03150. MetaNetX MNXR94220.
- 2-Acyl-sn-glycero-3-phosphoglycerol (n-C12:0) + H2O -> laurate + Glycerophosphoglycerol + H+ in the cytosol. Lysophospholipase L2 (2-acylglycerophosphoglycerol, n-C12:0) (EC 3.1.1.5), encoded by ECSTECEH250_RS03150. MetaNetX MNXR94221.
- 2-Acyl-sn-glycero-3-phosphoglycerol (n-C14:0) + H2O -> Glycerophosphoglycerol + H+ + tetradecanoate (n-C14:0) in the cytosol. Lysophospholipase L2 (2-acylglycerophosphoglycerol, n-C14:0) (EC 3.1.1.5), encoded by ECSTECEH250_RS03150. MetaNetX MNXR94222.
- 2-Acyl-sn-glycero-3-phosphoglycerol (n-C14:1) + H2O -> Glycerophosphoglycerol + H+ + tetradecenoate (n-C14:1) in the cytosol. Lysophospholipase L2 (2-acylglycerophosphoglycerol, n-C14:1) (EC 3.1.1.5), encoded by ECSTECEH250_RS03150. MetaNetX MNXR94223.
- 2-Acyl-sn-glycero-3-phosphoglycerol (n-C16:0) + H2O -> Glycerophosphoglycerol + H+ + Hexadecanoate (n-C16:0) in the cytosol. Lysophospholipase L2 (2-acylglycerophosphoglycerol, n-C16:0) (EC 3.1.1.5), encoded by ECSTECEH250_RS03150. MetaNetX MNXR94224.
- 2-Acyl-sn-glycero-3-phosphoglycerol (n-C16:1) + H2O -> Glycerophosphoglycerol + H+ + Hexadecenoate (n-C16:1) in the cytosol. Lysophospholipase L2 (2-acylglycerophosphoglycerol, n-C16:1) (EC 3.1.1.5), encoded by ECSTECEH250_RS03150. MetaNetX MNXR94225.
- 2-Acyl-sn-glycero-3-phosphoglycerol (n-C18:0) + H2O -> Glycerophosphoglycerol + H+ + octadecanoate (n-C18:0) in the cytosol. Lysophospholipase L2 (2-acylglycerophosphoglycerol, n-C18:0) (EC 3.1.1.5), encoded by ECSTECEH250_RS03150. MetaNetX MNXR94226.
- 2-Acyl-sn-glycero-3-phosphoglycerol (n-C18:1) + H2O -> Glycerophosphoglycerol + H+ + octadecenoate (n-C18:1) in the cytosol. Lysophospholipase L2 (2-acylglycerophosphoglycerol, n-C18:1) (EC 3.1.1.5), encoded by ECSTECEH250_RS03150. MetaNetX MNXR94227.

Subsystem: Glycerophospholipid metabolism